A KEGG organism pathway
Organism: Campylobacter jejuni subsp. jejuni S3 (Prokaryotes > Bacteria > Campylobacterota > Campylobacter)
Genes are placed on KEGG's reference pathway by orthology. The organism may not use every step.

Reaction sequence 1 (genes listed for only part of it):
Step 1: D-Glyceraldehyde 3-phosphate + Pyruvate <=> 1-Deoxy-D-xylulose 5-phosphate. Pyruvate + D-Glyceraldehyde 3-phosphate <=> 1-Deoxy-D-xylulose 5-phosphate + CO2 (R05636, EC 2.2.1.7). Catalysed by 1-deoxy-D-xylulose-5-phosphate synthase: dxs (CJS3_0307).
Step 2: 1-Deoxy-D-xylulose 5-phosphate => 2-C-Methyl-D-erythritol 4-phosphate. 2-C-Methyl-D-erythritol 4-phosphate + NADP+ <=> 1-Deoxy-D-xylulose 5-phosphate + NADPH + H+ (R05688, EC 1.1.1.267). Catalysed by 1-deoxy-D-xylulose-5-phosphate reductoisomerase: dxr (CJS3_1441).
Step 3: 2-C-Methyl-D-erythritol 4-phosphate => 4-(Cytidine 5'-diphospho)-2-C-methyl-D-erythritol. 2-C-Methyl-D-erythritol 4-phosphate + CTP <=> 4-(Cytidine 5'-diphospho)-2-C-methyl-D-erythritol + Diphosphate (R05633, EC 2.7.7.60). Catalysed by 2-C-methyl-D-erythritol 4-phosphate cytidylyltransferase / 2-C-methyl-D-erythritol 2,4-cyclodiphosphate synthase: CJS3_1688.
Step 4: 4-(Cytidine 5'-diphospho)-2-C-methyl-D-erythritol => 2-Phospho-4-(cytidine 5'-diphospho)-2-C-methyl-D-erythritol. 4-(Cytidine 5'-diphospho)-2-C-methyl-D-erythritol + ATP <=> 2-Phospho-4-(cytidine 5'-diphospho)-2-C-methyl-D-erythritol + ADP (R05634, EC 2.7.1.148). Catalysed by 4-diphosphocytidyl-2-C-methyl-D-erythritol kinase: CJS3_1151.
Step 5: 2-Phospho-4-(cytidine 5'-diphospho)-2-C-methyl-D-erythritol => 2-C-Methyl-D-erythritol 2,4-cyclodiphosphate. 2-Phospho-4-(cytidine 5'-diphospho)-2-C-methyl-D-erythritol <=> 2-C-Methyl-D-erythritol 2,4-cyclodiphosphate + CMP (R05637, EC 4.6.1.12). Catalysed by 2-C-methyl-D-erythritol 4-phosphate cytidylyltransferase / 2-C-methyl-D-erythritol 2,4-cyclodiphosphate synthase: CJS3_1688.
Step 6: 2-C-Methyl-D-erythritol 2,4-cyclodiphosphate => 1-Hydroxy-2-methyl-2-butenyl 4-diphosphate. 2-C-Methyl-D-erythritol 2,4-cyclodiphosphate + 2 Reduced ferredoxin <=> 1-Hydroxy-2-methyl-2-butenyl 4-diphosphate + H2O + 2 Oxidized ferredoxin (R08689, EC 1.17.7.1). Catalysed by (E)-4-hydroxy-3-methylbut-2-enyl-diphosphate synthase: ispG (CJS3_0737). Alternatively: 1-Hydroxy-2-methyl-2-butenyl 4-diphosphate + H2O + Oxidized flavodoxin <=> 2-C-Methyl-D-erythritol 2,4-cyclodiphosphate + Reduced flavodoxin (R10859, EC 1.17.7.3). Catalysed by (E)-4-hydroxy-3-methylbut-2-enyl-diphosphate synthase: ispG.
Step 7: 1-Hydroxy-2-methyl-2-butenyl 4-diphosphate => Isopentenyl diphosphate. 1-Hydroxy-2-methyl-2-butenyl 4-diphosphate + 2 Reduced ferredoxin + 2 H+ <=> Isopentenyl diphosphate + 2 Oxidized ferredoxin + H2O (R05884, EC 1.17.7.4). Catalysed by 4-hydroxy-3-methylbut-2-en-1-yl diphosphate reductase: ispH (CJS3_0935).
Step 8: Isopentenyl diphosphate <=> Dimethylallyl diphosphate. Reaction R01123. No gene is listed for this step.

Reaction sequence 2:
Step 1: Dimethylallyl diphosphate + Isopentenyl diphosphate => Geranyl diphosphate. Dimethylallyl diphosphate + Isopentenyl diphosphate <=> Diphosphate + Geranyl diphosphate (R01658, EC 2.5.1.1). Catalysed by geranylgeranyl diphosphate synthase, type II: CJS3_1726.
Step 2: Geranyl diphosphate + Isopentenyl diphosphate => trans,trans-Farnesyl diphosphate. Geranyl diphosphate + Isopentenyl diphosphate <=> Diphosphate + trans,trans-Farnesyl diphosphate (R02003, EC 2.5.1.10). Catalysed by geranylgeranyl diphosphate synthase, type II: CJS3_1726.
Step 3: trans,trans-Farnesyl diphosphate + Isopentenyl diphosphate => Geranylgeranyl diphosphate. trans,trans-Farnesyl diphosphate + Isopentenyl diphosphate <=> Diphosphate + Geranylgeranyl diphosphate (R02061, EC 2.5.1.29). Catalysed by geranylgeranyl diphosphate synthase, type II: CJS3_1726.

Further reactions:
  trans-Anhydromevalonate 5-phosphate => Isopentenyl phosphate. trans-Anhydromevalonate 5-phosphate <=> Isopentenyl phosphate + CO2 (R12895, EC 4.1.1.126). Catalysed by flavin prenyltransferase: CJS3_0816.
  1-Hydroxy-2-methyl-2-butenyl 4-diphosphate => Dimethylallyl diphosphate. Dimethylallyl diphosphate + 2 Oxidized ferredoxin + H2O <=> 1-Hydroxy-2-methyl-2-butenyl 4-diphosphate + 2 Reduced ferredoxin + 2 H+ (R08210, EC 1.17.7.4). Catalysed by 4-hydroxy-3-methylbut-2-en-1-yl diphosphate reductase: ispH.
  trans,trans-Farnesyl diphosphate => di-trans,poly-cis-Undecaprenyl diphosphate. trans,trans-Farnesyl diphosphate + 8 Isopentenyl diphosphate <=> di-trans,poly-cis-Undecaprenyl diphosphate + 8 Diphosphate (R06447, EC 2.5.1.31). Catalysed by undecaprenyl diphosphate synthase: CJS3_0868.
  trans,trans-Farnesyl diphosphate => all-trans-Octaprenyl diphosphate. trans,trans-Farnesyl diphosphate + 5 Isopentenyl diphosphate <=> all-trans-Octaprenyl diphosphate + 5 Diphosphate (R09248, EC 2.5.1.90). Catalysed by octaprenyl-diphosphate synthase: CJS3_0531.

This pathway is Terpenoid backbone biosynthesis - Campylobacter jejuni subsp. jejuni S3.
KEGG pathway cjs00900
Class: Metabolism > Metabolism of terpenoids and polyketides

Terpenoids, also known as isoprenoids, are a large class of natural products consisting of isoprene (C5) units. There are two biosynthetic pathways, the mevalonate pathway and the non-mevalonate pathway or the MEP/DOXP pathway, for the terpenoid building blocks: isopentenyl diphosphate (IPP) and dimethylallyl diphosphate (DMAPP). The action of prenyltransferases then generates higher-order building blocks: geranyl diphosphate (GPP), farsenyl diphosphate (FPP), and geranylgeranyl diphosphate (GGPP), which are the precursors of monoterpenoids (C10), sesquiterpenoids (C15), and diterpenoids (C20), respectively. Condensation of these building blocks gives rise to the precursors of sterols (C30) and carotenoids (C40). The MEP/DOXP pathway is absent in higher animals and fungi, but in green plants the MEP/DOXP and mevalonate pathways co-exist in separate cellular compartments. The MEP/DOXP pathway, operating in the plastids, is responsible for the formation of essential oil monoterpenes and linalyl acetate, some sesquiterpenes, diterpenes, and carotenoids and phytol. The mevalonate pathway, operating in the cytosol, gives rise to triterpenes, sterols, and most sesquiterpenes.
